Path2Models BMID000000140626: Propanoate metabolism
Organism: Ethanoligenens harbinense (strain DSM 18485 / JCM 12961 / CGMCC 1.5033 / YUAN-3)
11 reactions and 16 genes.
The model assigns no subsystems; reactions are grouped by the KEGG pathway of their KEGG reaction, so a group may be only a fragment of its pathway. Arrows are two-way because the pipeline did not curate directions.

- 3-oxopropanoate + L-glutamate ⇌ beta-alanine zwitterion + 2-oxoglutarate in the intracellular. beta-alanine:2-oxoglutarate aminotransferase (EC 2.6.1.19, 2.6.1.55), encoded by Ethha_1174 or Ethha_0579 or Ethha_2250.
- 3-oxopropanoate + L-alanine zwitterion ⇌ beta-alanine zwitterion + pyruvate in the intracellular. L-Alanine:3-oxopropanoate aminotransferase (EC 2.6.1.18), encoded by Ethha_0579 or Ethha_1174 or Ethha_2250.
- methylglyoxal + phosphate ⇌ glycerone phosphate in the intracellular. glycerone-phosphate phosphate-lyase (methylglyoxal-forming) (EC 4.2.3.3), encoded by Ethha_0288 or MetaCyc_GIWT_294_MONOMER.
- H(+) + malonyl-CoA(5-) + ADP + phosphate ⇌ acetyl-CoA(4-) + ATP + bicarbonate in the intracellular. Acetyl-CoA:carbon-dioxide ligase (ADP-forming) (EC 6.4.1.2), encoded by Ethha_2644 or Ethha_2645 or Ethha_2646 or Ethha_2648.
- H(+) + ATP + propionate ⇌ diphosphate(3-) + propanoyl-AMP(1-) in the intracellular. ATP:propanoate adenylyltransferase (EC 2.8.3.1, 6.2.1.1, 6.2.1.17), encoded by Ethha_1333.
- H(+) + AMP + propionyl-CoA(4-) ⇌ CoA + propanoyl-AMP(1-) in the intracellular. Propionyladenylate:CoA propionyltransferase (EC 6.2.1.1, 6.2.1.17), encoded by Ethha_1333.
- ATP + propionate ⇌ propanoyl phosphate + ADP in the intracellular. ATP:propanoate phosphotransferase (EC 2.7.2.1, 2.7.2.15), encoded by Ethha_2004.
- CoA + propanoyl phosphate ⇌ propionyl-CoA(4-) + phosphate in the intracellular. propanoyl-CoA:phosphate propanoyltransferase (EC 2.3.1.8, 2.3.1.n10), encoded by Ethha_2711.
- formate + propionyl-CoA(4-) ⇌ CoA + 2-oxobutanoate in the intracellular. propanoyl-CoA:formate C-propanoyltransferase (EC 2.3.1.54), encoded by Ethha_1657.
- H(+) + NADH(2-) + 2-oxobutanoate ⇌ 2-hydroxybutyrate + NAD(+) in the intracellular. 2-Hydroxybutyrate:NAD+ oxidoreductase (EC 1.1.1.27), encoded by Ethha_1350 or Ethha_2705.
- H(+) + NADH(2-) + propanal ⇌ propan-1-ol + NAD(+) in the intracellular. Propane-1,3-diol:NAD+ 1-oxidoreductase (EC 1.1.1.1, 1.1.1.202), encoded by MetaCyc_GIWT_2272_MONOMER.

Genes: Ethha_1174, Ethha_0579, Ethha_2250, Ethha_0288, MetaCyc_GIWT_294_MONOMER, Ethha_2644, Ethha_2645, Ethha_2646, Ethha_2648, Ethha_2711, Ethha_1657, Ethha_1333, Ethha_2004, Ethha_1350, Ethha_2705, MetaCyc_GIWT_2272_MONOMER